A KEGG organism pathway
Organism: Dechloromonas sp. TW-R-39-2 (Prokaryotes > Bacteria > Betaproteobacteria > Dechloromonas)
Derived from the reference map by orthology, which does not show that the pathway is active here.

## Reaction sequence 1
(1) Acetyl-[acyl-carrier protein] + Malonyl-[acyl-carrier protein] => Acetoacetyl-[acp]. Acetyl-[acyl-carrier protein] + Malonyl-[acyl-carrier protein] <=> Acetoacetyl-[acp] + CO2 + Acyl-carrier protein (R04355, EC 2.3.1.179, 2.3.1.41). Catalysed by 3-oxoacyl-[acyl-carrier-protein] synthase I: GBK02_01720, GBK02_10450; 3-oxoacyl-[acyl-carrier-protein] synthase II: GBK02_01665, fabF (GBK02_10110).
(2) Acetoacetyl-[acp] <=> (3R)-3-Hydroxybutanoyl-[acyl-carrier protein]. (3R)-3-Hydroxybutanoyl-[acyl-carrier protein] + NADP+ <=> Acetoacetyl-[acp] + NADPH + H+ (R04533, EC 1.1.1.100). Catalysed by 3-oxoacyl-[acyl-carrier protein] reductase: fabG (GBK02_01735), fabG (GBK02_10100).
(3) (3R)-3-Hydroxybutanoyl-[acyl-carrier protein] <=> But-2-enoyl-[acyl-carrier protein]. (3R)-3-Hydroxybutanoyl-[acyl-carrier protein] <=> But-2-enoyl-[acyl-carrier protein] + H2O (R04428, EC 4.2.1.59). Catalysed by 3-hydroxyacyl-[acyl-carrier-protein] dehydratase: fabZ (GBK02_09615).
(4) But-2-enoyl-[acyl-carrier protein] <=> Butyryl-[acp]. Butyryl-[acp] + NAD+ <=> But-2-enoyl-[acyl-carrier protein] + NADH + H+ (R04429, EC 1.3.1.9). Catalysed by enoyl-[acyl-carrier protein] reductase I: fabI (GBK02_10755), fabI (GBK02_13360). Alternatively: Butyryl-[acp] + NADP+ <=> But-2-enoyl-[acyl-carrier protein] + NADPH + H+ (R04430, EC 1.3.1.10). Catalysed by enoyl-[acyl-carrier protein] reductase I: fabI.
(5) Butyryl-[acp] + Malonyl-[acyl-carrier protein] => 3-Oxohexanoyl-[acp]. Butyryl-[acp] + Malonyl-[acyl-carrier protein] <=> 3-Oxohexanoyl-[acp] + CO2 + Acyl-carrier protein (R04952, EC 2.3.1.179, 2.3.1.41). Catalysed by 3-oxoacyl-[acyl-carrier-protein] synthase I: GBK02_01720, GBK02_10450; 3-oxoacyl-[acyl-carrier-protein] synthase II: GBK02_01665, fabF.
(6) 3-Oxohexanoyl-[acp] <=> (3R)-3-Hydroxyhexanoyl-[acyl-carrier protein]. (3R)-3-Hydroxyhexanoyl-[acyl-carrier protein] + NADP+ <=> 3-Oxohexanoyl-[acp] + NADPH + H+ (R04953, EC 1.1.1.100). Catalysed by 3-oxoacyl-[acyl-carrier protein] reductase: fabG.
(7) (3R)-3-Hydroxyhexanoyl-[acyl-carrier protein] <=> trans-Hex-2-enoyl-[acp]. (3R)-3-Hydroxyhexanoyl-[acyl-carrier protein] <=> trans-Hex-2-enoyl-[acp] + H2O (R04954, EC 4.2.1.59). Catalysed by 3-hydroxyacyl-[acyl-carrier-protein] dehydratase: fabZ.
(8) trans-Hex-2-enoyl-[acp] <=> Hexanoyl-[acp]. Hexanoyl-[acp] + NAD+ <=> trans-Hex-2-enoyl-[acp] + NADH + H+ (R04955, EC 1.3.1.9). Catalysed by enoyl-[acyl-carrier protein] reductase I: fabI. Alternatively: Hexanoyl-[acp] + NADP+ <=> trans-Hex-2-enoyl-[acp] + NADPH + H+ (R04956, EC 1.3.1.10). Catalysed by enoyl-[acyl-carrier protein] reductase I: fabI.
(9) Hexanoyl-[acp] + Malonyl-[acyl-carrier protein] => 3-Oxooctanoyl-[acp]. Hexanoyl-[acp] + Malonyl-[acyl-carrier protein] <=> 3-Oxooctanoyl-[acp] + CO2 + Acyl-carrier protein (R04957, EC 2.3.1.179, 2.3.1.41). Catalysed by 3-oxoacyl-[acyl-carrier-protein] synthase I: GBK02_01720, GBK02_10450; 3-oxoacyl-[acyl-carrier-protein] synthase II: GBK02_01665, fabF.
(10) 3-Oxooctanoyl-[acp] <=> (3R)-3-Hydroxyoctanoyl-[acyl-carrier protein]. (3R)-3-Hydroxyoctanoyl-[acyl-carrier protein] + NADP+ <=> 3-Oxooctanoyl-[acp] + NADPH + H+ (R04536, EC 1.1.1.100). Catalysed by 3-oxoacyl-[acyl-carrier protein] reductase: fabG.
(11) (3R)-3-Hydroxyoctanoyl-[acyl-carrier protein] <=> trans-Oct-2-enoyl-[acp]. (3R)-3-Hydroxyoctanoyl-[acyl-carrier protein] <=> trans-Oct-2-enoyl-[acp] + H2O (R04537, EC 4.2.1.59). Catalysed by 3-hydroxyacyl-[acyl-carrier-protein] dehydratase: fabZ.
(12) trans-Oct-2-enoyl-[acp] <=> Octanoyl-[acp]. Octanoyl-[acp] + NAD+ <=> trans-Oct-2-enoyl-[acp] + NADH + H+ (R04958, EC 1.3.1.9). Catalysed by enoyl-[acyl-carrier protein] reductase I: fabI. Alternatively: Octanoyl-[acp] + NADP+ <=> trans-Oct-2-enoyl-[acp] + NADPH + H+ (R04959, EC 1.3.1.10). Catalysed by enoyl-[acyl-carrier protein] reductase I: fabI.
(13) Octanoyl-[acp] + Malonyl-[acyl-carrier protein] => 3-Oxodecanoyl-[acp]. Octanoyl-[acp] + Malonyl-[acyl-carrier protein] <=> 3-Oxodecanoyl-[acp] + CO2 + Acyl-carrier protein (R04960, EC 2.3.1.179, 2.3.1.41). Catalysed by 3-oxoacyl-[acyl-carrier-protein] synthase I: GBK02_01720, GBK02_10450; 3-oxoacyl-[acyl-carrier-protein] synthase II: GBK02_01665, fabF.
(14) 3-Oxodecanoyl-[acp] <=> (3R)-3-Hydroxydecanoyl-[acyl-carrier protein]. (3R)-3-Hydroxydecanoyl-[acyl-carrier protein] + NADP+ <=> 3-Oxodecanoyl-[acp] + NADPH (R04534, EC 1.1.1.100). Catalysed by 3-oxoacyl-[acyl-carrier protein] reductase: fabG.
(15) (3R)-3-Hydroxydecanoyl-[acyl-carrier protein] <=> trans-Dec-2-enoyl-[acp]. (3R)-3-Hydroxydecanoyl-[acyl-carrier protein] <=> trans-Dec-2-enoyl-[acp] + H2O (R04535, EC 4.2.1.59). Catalysed by 3-hydroxyacyl-[acyl-carrier-protein] dehydratase: fabZ.
(16) trans-Dec-2-enoyl-[acp] <=> Decanoyl-[acp]. Decanoyl-[acp] + NAD+ <=> trans-Dec-2-enoyl-[acp] + NADH + H+ (R04961, EC 1.3.1.9). Catalysed by enoyl-[acyl-carrier protein] reductase I: fabI. Alternatively: Decanoyl-[acp] + NADP+ <=> trans-Dec-2-enoyl-[acp] + NADPH + H+ (R04962, EC 1.3.1.10). Catalysed by enoyl-[acyl-carrier protein] reductase I: fabI.
(17) Decanoyl-[acp] + Malonyl-[acyl-carrier protein] => 3-Oxododecanoyl-[acp]. Decanoyl-[acp] + Malonyl-[acyl-carrier protein] <=> 3-Oxododecanoyl-[acp] + CO2 + Acyl-carrier protein (R04963, EC 2.3.1.179, 2.3.1.41). Catalysed by 3-oxoacyl-[acyl-carrier-protein] synthase I: GBK02_01720, GBK02_10450; 3-oxoacyl-[acyl-carrier-protein] synthase II: GBK02_01665, fabF.
(18) 3-Oxododecanoyl-[acp] <=> (3R)-3-Hydroxydodecanoyl-[acyl-carrier protein]. (3R)-3-Hydroxydodecanoyl-[acyl-carrier protein] + NADP+ <=> 3-Oxododecanoyl-[acp] + NADPH + H+ (R04964, EC 1.1.1.100). Catalysed by 3-oxoacyl-[acyl-carrier protein] reductase: fabG.
(19) (3R)-3-Hydroxydodecanoyl-[acyl-carrier protein] <=> trans-Dodec-2-enoyl-[acp]. (3R)-3-Hydroxydodecanoyl-[acyl-carrier protein] <=> trans-Dodec-2-enoyl-[acp] + H2O (R04965, EC 4.2.1.59). Catalysed by 3-hydroxyacyl-[acyl-carrier-protein] dehydratase: fabZ.
(20) trans-Dodec-2-enoyl-[acp] <=> Dodecanoyl-[acyl-carrier protein]. Dodecanoyl-[acyl-carrier protein] + NAD+ <=> trans-Dodec-2-enoyl-[acp] + NADH + H+ (R04724, EC 1.3.1.9). Catalysed by enoyl-[acyl-carrier protein] reductase I: fabI. Alternatively: Dodecanoyl-[acyl-carrier protein] + NADP+ <=> trans-Dodec-2-enoyl-[acp] + NADPH + H+ (R04725, EC 1.3.1.10). Catalysed by enoyl-[acyl-carrier protein] reductase I: fabI.
(21) Dodecanoyl-[acyl-carrier protein] + Malonyl-[acyl-carrier protein] => 3-Oxotetradecanoyl-[acp]. Dodecanoyl-[acyl-carrier protein] + Malonyl-[acyl-carrier protein] <=> 3-Oxotetradecanoyl-[acp] + CO2 + Acyl-carrier protein (R04726, EC 2.3.1.179, 2.3.1.41). Catalysed by 3-oxoacyl-[acyl-carrier-protein] synthase I: GBK02_01720, GBK02_10450; 3-oxoacyl-[acyl-carrier-protein] synthase II: GBK02_01665, fabF.
(22) 3-Oxotetradecanoyl-[acp] <=> (3R)-3-Hydroxytetradecanoyl-[acyl-carrier protein]. (3R)-3-Hydroxytetradecanoyl-[acyl-carrier protein] + NADP+ <=> 3-Oxotetradecanoyl-[acp] + NADPH + H+ (R04566, EC 1.1.1.100). Catalysed by 3-oxoacyl-[acyl-carrier protein] reductase: fabG.
(23) (3R)-3-Hydroxytetradecanoyl-[acyl-carrier protein] <=> trans-Tetradec-2-enoyl-[acp]. (3R)-3-Hydroxytetradecanoyl-[acyl-carrier protein] <=> trans-Tetradec-2-enoyl-[acp] + H2O (R04568, EC 4.2.1.59). Catalysed by 3-hydroxyacyl-[acyl-carrier-protein] dehydratase: fabZ.
(24) trans-Tetradec-2-enoyl-[acp] <=> Tetradecanoyl-[acp]. Tetradecanoyl-[acp] + NAD+ <=> trans-Tetradec-2-enoyl-[acp] + NADH + H+ (R04966, EC 1.3.1.9). Catalysed by enoyl-[acyl-carrier protein] reductase I: fabI. Alternatively: Tetradecanoyl-[acp] + NADP+ <=> trans-Tetradec-2-enoyl-[acp] + NADPH + H+ (R04967, EC 1.3.1.10). Catalysed by enoyl-[acyl-carrier protein] reductase I: fabI.
(25) Tetradecanoyl-[acp] + Malonyl-[acyl-carrier protein] => 3-Oxohexadecanoyl-[acp]. Tetradecanoyl-[acp] + Malonyl-[acyl-carrier protein] <=> 3-Oxohexadecanoyl-[acp] + CO2 + Acyl-carrier protein (R04968, EC 2.3.1.179, 2.3.1.41). Catalysed by 3-oxoacyl-[acyl-carrier-protein] synthase I: GBK02_01720, GBK02_10450; 3-oxoacyl-[acyl-carrier-protein] synthase II: GBK02_01665, fabF.
(26) 3-Oxohexadecanoyl-[acp] <=> (3R)-3-Hydroxypalmitoyl-[acyl-carrier protein]. (3R)-3-Hydroxypalmitoyl-[acyl-carrier protein] + NADP+ <=> 3-Oxohexadecanoyl-[acp] + NADPH + H+ (R04543, EC 1.1.1.100). Catalysed by 3-oxoacyl-[acyl-carrier protein] reductase: fabG.
(27) (3R)-3-Hydroxypalmitoyl-[acyl-carrier protein] <=> trans-Hexadec-2-enoyl-[acp]. (3R)-3-Hydroxypalmitoyl-[acyl-carrier protein] <=> trans-Hexadec-2-enoyl-[acp] + H2O (R04544, EC 4.2.1.59). Catalysed by 3-hydroxyacyl-[acyl-carrier-protein] dehydratase: fabZ.
(28) trans-Hexadec-2-enoyl-[acp] <=> Hexadecanoyl-[acp]. Hexadecanoyl-[acp] + NAD+ <=> trans-Hexadec-2-enoyl-[acp] + NADH + H+ (R04969, EC 1.3.1.9). Catalysed by enoyl-[acyl-carrier protein] reductase I: fabI. Alternatively: Hexadecanoyl-[acp] + NADP+ <=> trans-Hexadec-2-enoyl-[acp] + NADPH + H+ (R04970, EC 1.3.1.10). Catalysed by enoyl-[acyl-carrier protein] reductase I: fabI.

## Reaction sequence 2 (genes listed for only part of it)
(1) Acetyl-CoA <=> Malonyl-CoA. ATP + Acetyl-CoA + HCO3- <=> ADP + Orthophosphate + Malonyl-CoA (R00742, EC 6.4.1.2). Catalysed by acetyl-CoA carboxylase, biotin carboxylase subunit: accC (GBK02_00710); acetyl-CoA carboxylase carboxyl transferase subunit alpha: GBK02_13840; acetyl-CoA carboxylase carboxyl transferase subunit beta: GBK02_13685; acetyl-CoA carboxylase biotin carboxyl carrier protein: GBK02_00715.
(2) Malonyl-CoA => Malonyl-[acyl-carrier protein]. Malonyl-CoA + Acyl-carrier protein <=> CoA + Malonyl-[acyl-carrier protein] (R01626, EC 2.3.1.39). Catalysed by [acyl-carrier-protein] S-malonyltransferase: fabD (GBK02_10095).
(3) From the substrate of step 1: Acetyl-CoA => Acetyl-[acyl-carrier protein]. Reaction R01624. No gene is listed for this step.
(4) Acetyl-[acyl-carrier protein] + Malonyl-[acyl-carrier protein] => Acetoacetyl-[acp]. Reaction R04355 (GBK02_01720, GBK02_10450, GBK02_01665, fabF), as in step 1 of reaction sequence 1.
  Alternative to steps 3-4: Acetyl-CoA + Malonyl-[acyl-carrier protein] => Acetoacetyl-[acp]. Acetyl-CoA + Malonyl-[acyl-carrier protein] <=> Acetoacetyl-[acp] + CoA + CO2 (R10707, EC 2.3.1.180). Catalysed by 3-oxoacyl-[acyl-carrier-protein] synthase III: fabH (GBK02_10090), GBK02_10480.

## Further reactions
  Hexadecanoic acid => Palmitoyl-CoA. ATP + Hexadecanoic acid + CoA <=> AMP + Palmitoyl-CoA + Diphosphate (R01280, EC 6.2.1.3). Catalysed by long-chain-fatty-acid---CoA ligase: GBK02_03475, GBK02_12065.
  Acyl-[acyl-carrier protein] + Malonyl-[acyl-carrier protein] => 3-Oxoacyl-[acyl-carrier protein]. Acyl-[acyl-carrier protein] + Malonyl-[acyl-carrier protein] <=> 3-Oxoacyl-[acyl-carrier protein] + CO2 + Acyl-carrier protein (R02768, EC 2.3.1.179, 2.3.1.41). Catalysed by 3-oxoacyl-[acyl-carrier-protein] synthase I: GBK02_01720, GBK02_10450; 3-oxoacyl-[acyl-carrier-protein] synthase II: GBK02_01665, fabF.
  3-Oxoacyl-[acyl-carrier protein] <=> (3R)-3-Hydroxyacyl-[acyl-carrier protein]. (3R)-3-Hydroxyacyl-[acyl-carrier protein] + NADP+ <=> 3-Oxoacyl-[acyl-carrier protein] + NADPH + H+ (R02767, EC 1.1.1.100). Catalysed by 3-oxoacyl-[acyl-carrier protein] reductase: fabG.
  (3R)-3-Hydroxyacyl-[acyl-carrier protein] <=> trans-2,3-Dehydroacyl-[acyl-carrier protein]. (3R)-3-Hydroxyacyl-[acyl-carrier protein] <=> trans-2,3-Dehydroacyl-[acyl-carrier protein] + H2O (R10208, EC 4.2.1.59). Catalysed by 3-hydroxyacyl-[acyl-carrier-protein] dehydratase: fabZ.
  trans-2,3-Dehydroacyl-[acyl-carrier protein] <=> Acyl-[acyl-carrier protein]. Acyl-[acyl-carrier protein] + NAD+ <=> trans-2,3-Dehydroacyl-[acyl-carrier protein] + NADH + H+ (R01403, EC 1.3.1.9). Catalysed by enoyl-[acyl-carrier protein] reductase I: fabI.
  trans-2,3-Dehydroacyl-[acyl-carrier protein] <=> Acyl-[acyl-carrier protein]. Acyl-[acyl-carrier protein] + NADP+ <=> trans-2,3-Dehydroacyl-[acyl-carrier protein] + NADPH + H+ (R01404, EC 1.3.1.10). Catalysed by enoyl-[acyl-carrier protein] reductase I: fabI.
  Hexadecanoyl-[acp] + Malonyl-[acyl-carrier protein] => 3-Oxostearoyl-[acp]. Hexadecanoyl-[acp] + Malonyl-[acyl-carrier protein] <=> 3-Oxostearoyl-[acp] + Acyl-carrier protein + CO2 (R07762, EC 2.3.1.179, 2.3.1.41). Catalysed by 3-oxoacyl-[acyl-carrier-protein] synthase I: GBK02_01720, GBK02_10450; 3-oxoacyl-[acyl-carrier-protein] synthase II: GBK02_01665, fabF.
  3-Oxostearoyl-[acp] <=> (3R)-3-Hydroxyoctadecanoyl-[acyl-carrier protein]. 3-Oxostearoyl-[acp] + NADPH + H+ <=> (3R)-3-Hydroxyoctadecanoyl-[acyl-carrier protein] + NADP+ (R07763, EC 1.1.1.100). Catalysed by 3-oxoacyl-[acyl-carrier protein] reductase: fabG.
  (3R)-3-Hydroxyoctadecanoyl-[acyl-carrier protein] <=> (2E)-Octadecenoyl-[acp]. (3R)-3-Hydroxyoctadecanoyl-[acyl-carrier protein] <=> (2E)-Octadecenoyl-[acp] + H2O (R07764, EC 2.3.1.-, 4.2.1.-). Catalysed by 3-hydroxyacyl-[acyl-carrier-protein] dehydratase: fabZ.
  (2E)-Octadecenoyl-[acp] <=> Octadecanoyl-[acyl-carrier protein]. (2E)-Octadecenoyl-[acp] + NADH + H+ <=> Octadecanoyl-[acyl-carrier protein] + NAD+ (R07765, EC 1.3.1.9). Catalysed by enoyl-[acyl-carrier protein] reductase I: fabI.
  Long-chain fatty acid => Long-chain acyl-CoA. ATP + Long-chain fatty acid + CoA <=> AMP + Diphosphate + Long-chain acyl-CoA (R00390, EC 6.2.1.3). Catalysed by long-chain-fatty-acid---CoA ligase: GBK02_03475, GBK02_12065.

## Other genes on the map
  GBK02_01660: acyl carrier protein [K02078]
  GBK02_01670: acyl carrier protein [K02078]
  GBK02_09680: acyl carrier protein [K02078]
  acpP (GBK02_10105): acyl carrier protein [K02078]
  GBK02_10455: acyl carrier protein [K02078]

This pathway is Fatty acid biosynthesis - Dechloromonas sp. TW-R-39-2.
KEGG pathway dech00061
Class: Metabolism > Lipid metabolism

## Modules complete in this genome
  beta-Oxidation, acyl-CoA synthesis (M00086)
  Fatty acid biosynthesis, initiation (M00082)
  Fatty acid biosynthesis, elongation (M00083)
